# Nucleotide metabolism - Sulfolobus acidocaldarius SUSAZ
KEGG pathway sacs01232
Organism: Sulfolobus acidocaldarius SUSAZ (Prokaryotes > Archaea > Thermoproteota > Sulfolobus)
Projected from a reference pathway through KEGG orthologs, so not all of it need apply to this organism.
Class: Pathway map

Deoxyribonucleotide biosynthesis, ADP/GDP/CDP/UDP => dATP/dGTP/dCTP/dUTP (module M00053, complete in this genome)
1. ADP => dADP. dADP + Thioredoxin disulfide + H2O <=> Thioredoxin + ADP (R02017, EC 1.17.4.1). Catalysed by ribonucleoside-diphosphate reductase alpha chain: SUSAZ_06470; ribonucleoside-diphosphate reductase beta chain: SUSAZ_05190, SUSAZ_10030, SUSAZ_10165, SUSAZ_10410.
2. dADP <=> dATP. ATP + dADP <=> ADP + dATP (R01137, EC 2.7.4.6). Catalysed by nucleoside-diphosphate kinase: SUSAZ_03125.
3. New starting compound: GDP => dGDP. dGDP + Thioredoxin disulfide + H2O <=> GDP + Thioredoxin (R02019, EC 1.17.4.1). Catalysed by ribonucleoside-diphosphate reductase alpha chain: SUSAZ_06470; ribonucleoside-diphosphate reductase beta chain: SUSAZ_05190, SUSAZ_10030, SUSAZ_10165, SUSAZ_10410.
4. dGDP <=> dGTP. ATP + dGDP <=> ADP + dGTP (R01857, EC 2.7.4.6). Catalysed by nucleoside-diphosphate kinase: SUSAZ_03125.
5. New starting compound: CDP => dCDP. dCDP + Thioredoxin disulfide + H2O <=> Thioredoxin + CDP (R02024, EC 1.17.4.1). Catalysed by ribonucleoside-diphosphate reductase alpha chain: SUSAZ_06470; ribonucleoside-diphosphate reductase beta chain: SUSAZ_05190, SUSAZ_10030, SUSAZ_10165, SUSAZ_10410.
6. dCDP <=> dCTP. ATP + dCDP <=> ADP + dCTP (R02326, EC 2.7.4.6). Catalysed by nucleoside-diphosphate kinase: SUSAZ_03125.
7. New starting compound: UDP <=> dUDP. dUDP + Thioredoxin disulfide + H2O <=> Thioredoxin + UDP (R02018, EC 1.17.4.1). Catalysed by ribonucleoside-diphosphate reductase alpha chain: SUSAZ_06470; ribonucleoside-diphosphate reductase beta chain: SUSAZ_05190, SUSAZ_10030, SUSAZ_10165, SUSAZ_10410.
8. dUDP <=> dUTP. ATP + dUDP <=> ADP + dUTP (R02331, EC 2.7.4.6). Catalysed by nucleoside-diphosphate kinase: SUSAZ_03125.

Pyrimidine ribonucleotide biosynthesis, UMP => UDP/UTP,CDP/CTP (module M00052, complete in this genome)
1. UMP <=> UDP. ATP + UMP <=> ADP + UDP (R00158, EC 2.7.4.22). Catalysed by uridylate kinase: SUSAZ_06240.
2. UDP <=> UTP. ATP + UDP <=> ADP + UTP (R00156, EC 2.7.4.6). Catalysed by nucleoside-diphosphate kinase: SUSAZ_03125.
3. UTP => CTP. ATP + UTP + Ammonia <=> ADP + Orthophosphate + CTP (R00571, EC 6.3.4.2). Catalysed by CTP synthase: pyrG (SUSAZ_03620). Alternatively: ATP + UTP + L-Glutamine + H2O <=> ADP + Orthophosphate + CTP + L-Glutamate (R00573, EC 6.3.4.2). Catalysed by CTP synthase: pyrG.
4. CTP <=> CDP. ATP + CDP <=> ADP + CTP (R00570, EC 2.7.4.6). Catalysed by nucleoside-diphosphate kinase: SUSAZ_03125.

Adenine ribonucleotide biosynthesis, IMP => ADP,ATP (module M00049, complete in this genome)
1. IMP => N6-(1,2-Dicarboxyethyl)-AMP. GTP + IMP + L-Aspartate <=> GDP + Orthophosphate + N6-(1,2-Dicarboxyethyl)-AMP (R01135, EC 6.3.4.4). Catalysed by adenylosuccinate synthase: SUSAZ_03190.
2. N6-(1,2-Dicarboxyethyl)-AMP => AMP. N6-(1,2-Dicarboxyethyl)-AMP <=> Fumarate + AMP (R01083, EC 4.3.2.2). Catalysed by adenylosuccinate lyase: SUSAZ_03175.
3. AMP <=> ADP. ATP + AMP <=> 2 ADP (R00127, EC 2.7.4.3). Catalysed by adenylate kinase: SUSAZ_02585; adenylate kinase: SUSAZ_02260.
4. ADP <=> ATP. ATP + NDP <=> ADP + Nucleoside triphosphate (R00331, EC 2.7.4.6). Catalysed by nucleoside-diphosphate kinase: SUSAZ_03125.

Pyrimidine deoxyribonucleotide biosynthesis, UDP => dTTP (module M00938, partly present)
1. UDP <=> dUDP. Reaction R02018 (SUSAZ_06470, SUSAZ_05190, SUSAZ_10030, SUSAZ_10165, SUSAZ_10410), as in step 7 of module M00053.
2. dUDP <=> dUTP. Reaction R02331 (SUSAZ_03125), as in step 8 of module M00053.
3. dUTP => dUMP. Reaction R02100. No gene is listed for this step.
4. dUMP => dTMP. 5,10-Methylenetetrahydrofolate + dUMP + NADPH + H+ <=> Tetrahydrofolate + dTMP + NADP+ (R06613, EC 2.1.1.148). Catalysed by thymidylate synthase (FAD): SUSAZ_11055.
5. dTMP => dTDP. ATP + dTMP <=> ADP + dTDP (R02094, EC 2.7.4.9). Catalysed by dTMP kinase: SUSAZ_04075, SUSAZ_09275, SUSAZ_09280.
6. dTDP <=> dTTP. ATP + dTDP <=> ADP + dTTP (R02093, EC 2.7.4.6). Catalysed by nucleoside-diphosphate kinase: SUSAZ_03125.

Guanine ribonucleotide biosynthesis, IMP => GDP,GTP (module M00050, partly present)
1. IMP => Xanthosine 5'-phosphate. Reaction R01130. No gene is listed for this step.
2. Xanthosine 5'-phosphate => GMP. ATP + Xanthosine 5'-phosphate + Ammonia <=> AMP + Diphosphate + GMP (R01230, EC 6.3.5.2). Catalysed by GMP synthase (glutamine-hydrolysing): SUSAZ_02105, SUSAZ_02475. Alternatively: ATP + Xanthosine 5'-phosphate + L-Glutamine + H2O <=> AMP + Diphosphate + GMP + L-Glutamate (R01231, EC 6.3.5.2). Catalysed by GMP synthase (glutamine-hydrolysing): SUSAZ_02105, SUSAZ_02475.
3. GMP <=> GDP. Reaction R00332. No gene is listed for this step.
4. GDP <=> GTP. ATP + GDP <=> ADP + GTP (R00330, EC 2.7.4.6). Catalysed by nucleoside-diphosphate kinase: SUSAZ_03125.

Further reactions
  Cytosine => Uracil. Cytosine + H2O <=> Uracil + Ammonia (R00974, EC 3.5.4.1). Catalysed by cytosine/creatinine deaminase: SUSAZ_04985.
  Uracil => UMP. UMP + Diphosphate <=> Uracil + 5-Phospho-alpha-D-ribose 1-diphosphate (R00966, EC 2.4.2.9). Catalysed by uracil phosphoribosyltransferase: SUSAZ_03140.
  CMP <=> CDP. ATP + CMP <=> ADP + CDP (R00512, EC 2.7.4.25). Catalysed by CMP/dCMP kinase: SUSAZ_02570.
  dUMP => dUDP. ATP + dUMP <=> ADP + dUDP (R02098, EC 2.7.4.9). Catalysed by dTMP kinase: SUSAZ_04075, SUSAZ_09275, SUSAZ_09280.
  dCMP <=> dCDP. ATP + dCMP <=> ADP + dCDP (R01665, EC 2.7.4.25). Catalysed by CMP/dCMP kinase: SUSAZ_02570.
  dCTP => dUTP. dCTP + H2O <=> dUTP + Ammonia (R02325, EC 3.5.4.13). Catalysed by dCTP deaminase: SUSAZ_03560, SUSAZ_07920.
  ATP => ADP. ATP + H2O <=> ADP + Orthophosphate (R00086, EC 3.6.1.15). Catalysed by nucleoside-triphosphatase: SUSAZ_00055.
  XTP => Xanthosine 5'-phosphate. XTP + H2O <=> Xanthosine 5'-phosphate + Diphosphate (R02720, EC 3.6.1.66). Catalysed by XTP/dITP diphosphohydrolase: SUSAZ_03860.
  dIDP <=> dITP. ATP + dIDP <=> ADP + dITP (R03530, EC 2.7.4.6). Catalysed by nucleoside-diphosphate kinase: SUSAZ_03125.
  dITP => 2'-Deoxyinosine 5'-phosphate. dITP + H2O <=> 2'-Deoxyinosine 5'-phosphate + Diphosphate (R03531, EC 3.6.1.66). Catalysed by XTP/dITP diphosphohydrolase: SUSAZ_03860.
  XTP => XDP. XTP + H2O <=> XDP + Orthophosphate (R12589, EC 3.6.1.73). Catalysed by inosine/xanthosine triphosphatase: SUSAZ_00180.
  ITP => IDP. ITP + H2O <=> IDP + Orthophosphate (R00719, EC 3.6.1.73). Catalysed by inosine/xanthosine triphosphatase: SUSAZ_00180.
  IDP <=> ITP. ATP + IDP <=> ADP + ITP (R00722, EC 2.7.4.6). Catalysed by nucleoside-diphosphate kinase: SUSAZ_03125.
  dAMP <=> dADP. ATP + dAMP <=> ADP + dADP (R01547, EC 2.7.4.3). Catalysed by adenylate kinase: SUSAZ_02585; adenylate kinase: SUSAZ_02260.

Modules complete in this genome
  Adenine ribonucleotide biosynthesis, IMP => ADP,ATP (M00049)
  Pyrimidine ribonucleotide biosynthesis, UMP => UDP/UTP,CDP/CTP (M00052)
  Deoxyribonucleotide biosynthesis, ADP/GDP/CDP/UDP => dATP/dGTP/dCTP/dUTP (M00053)
